Chloroalkane and chloroalkene degradation in Escherichia coli O157:H7 (strain TW14359 / EHEC)
Subsystem of Path2Models BMID000000142028, a genome-scale metabolic model of Escherichia coli O157:H7 (strain TW14359 / EHEC). It holds 4 reactions and 6 genes.
The model assigns no subsystems; reactions are grouped by the KEGG pathway of their KEGG reaction, so a group may be only a fragment of its pathway. Arrows are two-way because the pipeline did not curate directions.

1. trans-3-Chloro-2-propene-1-ol:NAD+ oxidoreductase (MNXR15972_i), EC 1.1.1.1
   H(+) + NADH(2-) + trans-3-Chloroallyl aldehyde <-> 3-chloroprop-2-en-1-ol + NAD(+)  (intracellular)
   Genes: ECSP_0420 or ECSP_1631 or ECSP_1962 or ECSP_4582
   KEGG R05233

2. cis-3-chloro-2-propene-1-ol:NAD+ oxidoreductase (MNXR15973_i), EC 1.1.1.1
   H(+) + NADH(2-) + cis-3-Chloroallyl aldehyde <-> cis-3-chloroprop-2-en-1-ol + NAD(+)  (intracellular)
   Genes: ECSP_0420 or ECSP_1631 or ECSP_1962 or ECSP_4582
   KEGG R05234

3. toluene dioxygenase (MNXR61047_i), EC 1.14.12.11
   4 H(+) + 3 Cl(-) + glyoxylate + NAD(+) <-> H(+) + NADH(2-) + trichloroethene + H2O + dioxygen  (intracellular)
   Genes: ECSP_3484 or ECSP_3486
   KEGG R09151

4. toluene dioxygenase (MNXR61048_i), EC 1.14.12.11
   5 H(+) + 2 formate + 3 Cl(-) + NAD(+) <-> H(+) + NADH(2-) + trichloroethene + 2 H2O + dioxygen  (intracellular)
   Genes: ECSP_3484 or ECSP_3486
   KEGG R09152

Genes: ECSP_0420, ECSP_1631, ECSP_1962, ECSP_4582, ECSP_3484, ECSP_3486